fatty acid salvage in an organism or community that the file does not name
Subsystem of output_orthofinder_from_ec042 (PaulineGHG/aucomana), a genome-scale metabolic model of an organism or community that the file does not name. It holds 3 reactions and 4 genes.

1. fatty oxidation complex subunit alpha [includes: enoyl-CoA hydratase; delta(3)-cis-delta(2)-trans-enoyl-CoA isomerase; 3-hydroxyacyl-CoA dehydrogenase; 3 hydroxybutyryl-CoA epimerase]
   (2E)-dec-2-enoyl-CoA + H2O => (S)-3-hydroxydecanoyl-CoA  (cytosol)
   Genes: (EcHS_A2492) or (EcHS_A4069)

2. fatty oxidation complex subunit alpha [includes: enoyl-CoA hydratase; delta(3)-cis-delta(2)-trans-enoyl-CoA isomerase; 3-hydroxyacyl-CoA dehydrogenase; 3 hydroxybutyryl-CoA epimerase]
   (S)-3-hydroxydecanoyl-CoA + NAD+ => 3-oxodecanoyl-CoA + NADH + H+  (cytosol)
   Genes: (EcHS_A2492) or (EcHS_A4069)

3. 3-ketoacyl-CoA thiolase (fatty oxidation complex beta subunit)
   3-oxodecanoyl-CoA + CoA => octanoyl-CoA + acetyl-CoA  (cytosol)
   Genes: (EcHS_A4068) or (EcHS_A2493)

Genes: EcHS_A2492, EcHS_A4069, EcHS_A4068, EcHS_A2493